One subsystem of Lactobacillus rhamnosus LOCK908 (Tjmoutinho/Lactobacillus), a genome-scale metabolic model of Lacticaseibacillus rhamnosus: 3 reactions and 8 genes.
The model file names no subsystems; reactions are grouped by the subsystem or pathway that their identifiers have in BiGG, VMH, KEGG or MetaCyc, so a group may be only a fragment of its pathway.

1. ATP:D-fructose-6-phosphate 1-phosphotransferase, EC 2.7.1.11
   ATP + D-fructose-6-phosphate ⇌ ADP + H+ + D-fructose-1,6-bisphosphate  (cytosol)
   Genes: 1318634_._3_._peg_._1388 or 1318634_._3_._peg_._1235

2. D-Fructose-1,6-bisphosphate 1-phosphohydrolase, EC 3.1.3.11
   H2O + D-fructose-1,6-bisphosphate → Phosphate + D-fructose-6-phosphate  (cytosol)
   Genes: 1318634_._3_._peg_._2049 or 1318634_._3_._peg_._1236

3. D-fructose-1,6-bisphosphate D-glyceraldehyde-3-phosphate-lyase (glycerone-phosphate-forming), EC 4.1.2.13
   D-fructose-1,6-bisphosphate ⇌ Glycerone-phosphate + Glyceraldehyde3-phosphate  (cytosol)
   Genes: 1318634_._3_._peg_._188 or 1318634_._3_._peg_._417 or 1318634_._3_._peg_._454 or 1318634_._3_._peg_._525

Genes: 1318634_._3_._peg_._1388, 1318634_._3_._peg_._1235, 1318634_._3_._peg_._2049, 1318634_._3_._peg_._1236, 1318634_._3_._peg_._188, 1318634_._3_._peg_._417, 1318634_._3_._peg_._454, 1318634_._3_._peg_._525

Subsystem: Methane metabolism